Cardiolipin Biosynthesis CL(18:1(9Z)/18:0/18:2(9Z,12Z)/18:1(9Z)) (SMP0028964, PW029841)

Organism: Homo sapiens
Category: Metabolic

Description:
Cardiolipin (CL) is an important component of the inner mitochondrial membrane where it constitutes about 20% of the total lipid composition. It is essential for the optimal function of numerous enzymes that are involved in mitochondrial energy metabolism. (Wikipedia) Cardiolipin biosynthesis occurs mainly in the mitochondria, but there also exists an alternative synthesis route for CDP-diacylglycerol that takes place in the endoplasmic reticulum. This second route may supplement this pathway. All membrane-localized enzymes are coloured dark green in the image. First, dihydroxyacetone phosphate (or glycerone phosphate) from glycolysis is used by the cytosolic enzyme glycerol-3-phosphate dehydrogenase [NAD(+)] to synthesize sn-glycerol 3-phosphate. Second, the mitochondrial outer membrane enzyme glycerol-3-phosphate acyltransferase esterifies an acyl-group to the sn-1 position of sn-glycerol 3-phosphate to form 1-acyl-sn-glycerol 3-phosphate (lysophosphatidic acid or LPA). Third, the enzyme 1-acyl-sn-glycerol-3-phosphate acyltransferase converts LPA into phosphatidic acid (PA or 1,2-diacyl-sn-glycerol 3-phosphate) by esterifying an acyl-group to the sn-2 position of the glycerol backbone. PA is then transferred to the inner mitochondrial membrane to continue cardiolipin synthesis. Fourth, magnesium-dependent phosphatidate cytidylyltransferase catalyzes the conversion of PA into CDP-diacylglycerol. Fifth, CDP-diacylglycerol--glycerol-3-phosphate 3-phosphatidyltransferase synthesizes phosphatidylglycerophosphate (PGP). Sixth, phosphatidylglycerophosphatase and protein-tyrosine phosphatase dephosphorylates PGP to form phosphatidylglycerol (PG). Last, cardiolipin synthase catalyzes the synthesis of cardiolipin by transferring a phosphatidyl group from a second CDP-diacylglycerol to PG. It requires a divalent metal cation cofactor.

Steps:
1. NADH + Dihydroxyacetone phosphate + Hydrogen Ion => NAD + Glycerol 3-phosphate; enzyme: Glycerol-3-phosphate dehydrogenase [NAD(+)], cytoplasmic (GPD1)
2. Oleoyl-CoA + Glycerol 3-phosphate => Coenzyme A + LPA(18:1(9Z)/0:0); enzyme: Glycerol-3-phosphate acyltransferase 1, mitochondrial (GPAM)
3. LPA(18:1(9Z)/0:0) + Stearoyl-CoA => Coenzyme A + PA(18:1(9Z)/18:0); enzyme: 1-acyl-sn-glycerol-3-phosphate acyltransferase epsilon (AGPAT5)
4. Cytidine triphosphate + PA(18:1(9Z)/18:0) => CDP-DG(18:1(9Z)/18:0) + Pyrophosphate; enzyme: Phosphatidate cytidylyltransferase 2 (CDS2); EC 2.7.7.41
5. CDP-DG(18:1(9Z)/18:0) + Glycerol 3-phosphate => Cytidine monophosphate + PGP(18:1(9Z)/18:0); enzyme: CDP-diacylglycerol--glycerol-3-phosphate 3-phosphatidyltransferase, mitochondrial (PGS1); EC 2.7.8.5
6. Water + PGP(18:1(9Z)/18:0) => PG(18:1(9Z)/18:0) + Phosphate; enzyme: Phosphatidylglycerophosphatase and protein-tyrosine phosphatase 1 (PTPMT1)
7. CDP-DG(18:2(9Z,12Z)/18:1(9Z)) + PG(18:1(9Z)/18:0) => Cytidine monophosphate + CL(18:1(9Z)/18:0/18:2(9Z,12Z)/18:1(9Z)); enzyme: Cardiolipin synthase (CRLS1)

Linked pathways:
Glycolysis via Dihydroxyacetone phosphate

Proteins:
Phosphatidate cytidylyltransferase 2 (CDS2, O95674); Cardiolipin synthase (CRLS1, Q9UJA2); CDP-diacylglycerol--glycerol-3-phosphate 3-phosphatidyltransferase, mitochondrial (PGS1, Q32NB8); Glycerol-3-phosphate acyltransferase 1, mitochondrial (GPAM, Q9HCL2); Glycerol-3-phosphate dehydrogenase [NAD(+)], cytoplasmic (GPD1, P21695); Phosphatidylglycerophosphatase and protein-tyrosine phosphatase 1 (PTPMT1, Q8WUK0); 1-acyl-sn-glycerol-3-phosphate acyltransferase epsilon (AGPAT5, Q9NUQ2)

Metabolites:
CDP-DG(18:1(9Z)/18:0); CDP-DG(18:2(9Z,12Z)/18:1(9Z)); CL(18:1(9Z)/18:0/18:2(9Z,12Z)/18:1(9Z)); Coenzyme A; Cytidine monophosphate; Cytidine triphosphate; Dihydroxyacetone phosphate; Glycerol 3-phosphate; Hydrogen Ion; LPA(18:1(9Z)/0:0); NAD; NADH; Oleoyl-CoA; PA(18:1(9Z)/18:0); PG(18:1(9Z)/18:0); PGP(18:1(9Z)/18:0); Phosphate; Pyrophosphate; Stearoyl-CoA; Water

References:
PMID 16678169, PMID 21173190, PMID 22409430, PMID 18238778, PMID 16460752, PMID 24549054, PMID 7772607, PMID 14702039, PMID 17974005